Phenylalanine metabolism - Bacillus sp. E25
KEGG pathway baez00360
Organism: Bacillus sp. E25 (Prokaryotes > Bacteria > Bacilli > Bacillus)
The steps and any description are KEGG's general ones. This genome's genes are matched to them by orthology.
Class: Metabolism > Amino acid metabolism

Reactions
* (3S)-3-Hydroxyadipyl-CoA => 3-Oxoadipyl-CoA. (3S)-3-Hydroxyadipyl-CoA + NAD+ <=> 3-Oxoadipyl-CoA + NADH + H+ (R06941, EC 1.1.1.157). Catalysed by 3-hydroxybutyryl-CoA dehydrogenase: DPQ26_29695.
* Phenylpyruvate <=> L-Phenylalanine. L-Phenylalanine + 2-Oxoglutarate <=> Phenylpyruvate + L-Glutamate (R00694, EC 2.6.1.1, 2.6.1.9). Catalysed by aspartate aminotransferase: DPQ26_08135; histidinol-phosphate aminotransferase: DPQ26_07995, DPQ26_16120.
* Phenylpyruvate => 2-Hydroxyphenylacetate. Phenylpyruvate + Oxygen <=> 2-Hydroxyphenylacetate + CO2 (R01372, EC 1.13.11.27). Catalysed by 4-hydroxyphenylpyruvate dioxygenase: hppD (DPQ26_01625).
* D-Phenylalanine <=> Phenylpyruvate. D-Phenylalanine + 2-Oxoglutarate <=> Phenylpyruvate + D-Glutamate (R01582, EC 2.6.1.21). Catalysed by D-alanine transaminase: dat (DPQ26_11210), DPQ26_29105.
* L-Phenylalanine => Phenylpyruvate. L-Phenylalanine + H2O + Oxygen <=> Phenylpyruvate + Ammonia + Hydrogen peroxide (R00689, EC 1.4.3.2). Catalysed by L-amino-acid oxidase: DPQ26_09740, DPQ26_10200.
* 2-Phenylacetamide => Phenylacetic acid. 2-Phenylacetamide + H2O <=> Phenylacetic acid + Ammonia (R02540, EC 3.5.1.4). Catalysed by amidase: DPQ26_09725, DPQ26_10420, DPQ26_14230.
* L-Phenylalanine => L-Tyrosine. Tetrahydrobiopterin + L-Phenylalanine + Oxygen <=> Dihydrobiopterin + L-Tyrosine + H2O (R01795, EC 1.14.16.1). Catalysed by phenylalanine-4-hydroxylase: DPQ26_24715.
